pyrimidine deoxyribonucleosides degradation in an organism or community that the file does not name
Subsystem of 2775506928_genes (wtscott31/megasphaera-mjr8396c-gem), a genome-scale metabolic model of an organism or community that the file does not name. It holds 10 reactions and 3 genes.

- Phosphate + Thymidine <=> Thymine + deoxyribose-1-phosphate in the cytosol. thymidine:phosphate deoxy-alpha-D-ribosyltransferase (EC 2.4.2.2, 2.4.2.4), encoded by 2776381847.
- Phosphate + Deoxyguanosine <=> Guanine + deoxyribose-1-phosphate in the cytosol. Deoxyguanosine:orthophosphate ribosyltransferase (EC 2.4.2.2, 2.4.2.4), encoded by 2776381847 or 2776382873 or 2776383271.
- Phosphate + Deoxyuridine <=> Uracil + deoxyribose-1-phosphate in the cytosol. deoxyuridine:orthophosphate 2-deoxy-D-ribosyltransferase (EC 2.4.2.2, 2.4.2.4), encoded by 2776381847 or 2776382873 or 2776383271.
- Phosphate + Uridine <=> Uracil + Ribose 1-phosphate in the cytosol. Uridine:phosphate alpha-D-ribosyltransferase (EC 2.4.2.2, 2.4.2.4), encoded by 2776381847.
- Phosphate + Cytidine <=> Ribose 1-phosphate + Cytosine in the cytosol. Cytidine:orthophosphate alpha-D-ribosyltransferase (EC 2.4.2.2, 2.4.2.4), encoded by 2776381847.
- Ribose 1-phosphate + 5-FU <=> Phosphate + 5-Fluorouridine in the cytosol. 5-fluorouridine:phosphate alpha-D-ribosyltransferase (EC 2.4.2.3, 2.4.2.2), encoded by 2776381847.
- Phosphate + Deoxyinosine <=> HYXN + deoxyribose-1-phosphate in the cytosol. Deoxyinosine:orthophosphate ribosyltransferase (EC 2.4.2.2, 2.4.2.4), encoded by 2776381847 or 2776382873 or 2776383271.
- deoxyribose-1-phosphate + 5-FU <=> Phosphate + Floxuridine in the cytosol. 5-fluorodeoxyuridine:phosphate deoxy-alpha-D-ribosyltransferase (EC 2.4.2.2, 2.4.2.4), encoded by 2776381847.
- Phosphate + N-D-Ribosylpyrimidine => H+ + Ribose 1-phosphate + Pyrimidine in the cytosol. Pyrimidine-nucleoside:orthophosphate alpha-D-ribosyltransferase (EC 2.4.2.2, 2.4.2.4), encoded by 2776381847.
- Phosphate + Doxifluridine <=> 5-FU + 5-Deoxyribose-1-phosphate in the cytosol. 5'-deoxy-5-fluorouridine:phosphate deoxy-alpha-D-ribosyltransferase (EC 2.4.2.2, 2.4.2.4), encoded by 2776381847.